# Exopolysaccharide biosynthesis - Salmonella enterica subsp. enterica serovar Gallinarum/pullorum RKS5078
KEGG pathway sel00543
Organism: Salmonella enterica subsp. enterica serovar Gallinarum/pullorum RKS5078 (Prokaryotes > Bacteria > Enterobacteria > Salmonella)
The steps and any description are KEGG's general ones. This genome's genes are matched to them by orthology.
Class: Metabolism > Glycan biosynthesis and metabolism

Extracellular polysaccharides or exopolysaccharides (EPS) are diverse macromolecules synthesized by microorganisms and secreted into the surrounding environment. Major parts of biofilms for bacterial communities are formed by exopolysaccharides, such as colonic acid, alginate, Psl polysaccharide, poly-N-acetyl-glucosamine and vibrio polysaccharide. Other examples of EPSs include amylovoran and stewartan in plant-pathogenic bacteria, as well as industrially used xanthan.

## Genes
- cysE (SPUL_3865): serine acetyltransferase [K00640; EC 2.3.1.30]
- rfe (SPUL_3508): putative undecaprenyl-phosphate alpha-N-acetylglucosaminyltransferase [K02851; EC 2.7.8.33, 2.7.8.35]
- wecG (SPUL_3497): putative UDP-N-acetyl-D-mannosaminuronic acid transferase [K02852; EC 2.4.1.180]
- wcaI (SPUL_0791): putative colanic acid biosynthesis glycosyltransferase WcaI [K03208]
- wcaJ (SPUL_0794): putative extracellular polysaccharide biosynthesis protein [K03606; EC 2.7.8.31]
- wcaF (SPUL_0787): putative colanic acid biosynthesis acetyltransferase WcaF [K03818; EC 2.3.1.-]
- wcaB (SPUL_0783): putative colanic acid biosynthesis acetyltransferase WcaB [K03819; EC 2.3.1.-]
- SPUL_3499: hypothetical protein [K12582; EC 2.4.1.325]
- wcaE (SPUL_0786): putative colanic acid biosynthesis glycosyltransferase WcaE [K13683; EC 2.4.-.-]
- wcaC (SPUL_0784): putative colanic acid biosynthesis glycosyltransferase WcaC [K13684; EC 2.4.-.-]
- wcaL (SPUL_0797): colanic acid/amylovoran/stewartan biosynthesis glycosyltransferase WcaL/AmsK/CpsK [K16703; EC 2.4.-.-]
- wcaK (SPUL_0796): colanic acid/amylovoran biosynthesis protein WcaK/AmsJ [K16710]
- wcaA (SPUL_0782): putative colanic acid biosynthesis glycosyltransferase WcaA [K25875]
